One subsystem of 712888.0 (lanl/friendlyNets), a genome-scale metabolic model of Actinobaculum sp. oral taxon 183: 102 reactions and 85 genes.
The model file names no subsystems; reactions are grouped by the subsystem or pathway that their identifiers have in BiGG, VMH, KEGG or MetaCyc, so a group may be only a fragment of its pathway.

reaction | equation | compartment | EC | gene rule | PMID
Transport of dicarboxylates, extracellular | H+ [extracellular space] + Fumarate [extracellular space] ⇌ Fumarate [cytosol] + H+ [cytosol] | several | 2.A.56.-.- | ERH20257.1 | -
nitrite transport in via proton symport, reversible | Nitrite [extracellular space] + H+ [extracellular space] ⇌ Nitrite [cytosol] + H+ [cytosol] | several | - | ERH17667.1 | -
Nitrate reductase (Menaquinol-8) (periplasm) | Nitrate [cytosol] + 2 H+ [cytosol] + Menaquinol 8 [cytosol] ⇌ H2O [cytosol] + 2 H+ [extracellular space] + Nitrite [cytosol] + Menaquinone 8 [cytosol] | several | - | ERH17664.1 and ERH17665.1 and ERH17663.1 and ERH17666.1 | -
Nitrate reductase cytochrome-c type (2 protons translocated) | Cytochrome-C-red [cytosol] + 3 H+ [extracellular space] + Nitrate [cytosol] ⇌ Cytochrome-C-ox [cytosol] + H2O [cytosol] + Nitrite [cytosol] | several | - | ERH17665.1 or ERH17664.1 or ERH17666.1 or ERH17663.1 | -
hydrogenase (ubiquinone-8: 2 protons) (periplasm) | H2 [cytosol] + Ubiquinone-8 [cytosol] + 2 H+ [cytosol] → Ubiquinol-8 [cytosol] + 2 H+ [extracellular space] | several | 1.18.99.1 | ERH19390.1 | -
Transport of succinate, extracellular | Succinate [extracellular space] + H+ [extracellular space] ⇌ Succinate [cytosol] + H+ [cytosol] | several | 2.A.56.-.- | ERH20257.1 | -
Succintate transport via proton symport (3 H) | Succinate [extracellular space] + 3 H+ [extracellular space] ⇌ Succinate [cytosol] + 3 H+ [cytosol] | several | - | ERH20257.1 | -
L-methionine R-oxide transport via ABC system | L-methionine R-oxide [extracellular space] + H2O [cytosol] + ATP [cytosol] → L-methionine R-oxide [cytosol] + ADP [cytosol] + Phosphate [cytosol] + H+ [cytosol] | several | - | ERH19443.1 and ERH19445.1 | -
Lead (Pb+2) ABC transporter | Pb [cytosol] + H2O [cytosol] + ATP [cytosol] → Pb [extracellular space] + ADP [cytosol] + Phosphate [cytosol] + H+ [cytosol] | several | - | ERH19065.1 or ERH14276.1 | -
glycine transport in/out via proton symport | Glycine [extracellular space] + H+ [extracellular space] ⇌ Glycine [cytosol] + H+ [cytosol] | several | 2.A.3.1.- | ERH19501.1 or ERH19480.1 | -
oligopeptide-transporting ATPase | L-alanylglycine [extracellular space] + H2O [cytosol] + ATP [cytosol] → L-alanylglycine [cytosol] + ADP [cytosol] + Phosphate [cytosol] + H+ [cytosol] | several | 3.6.3.23, 3.A.1.5.- | ERH17001.1 or ERH14365.1 | -
Dipeptide transport via ABC system (ala-thr) | ala-L-Thr-L [extracellular space] + H2O [cytosol] + ATP [cytosol] → ala-L-Thr-L [cytosol] + ADP [cytosol] + Phosphate [cytosol] + H+ [cytosol] | several | 3.A.1.5.- | ERH17001.1 or ERH14365.1 | -
phosphate ABC transporter permease protein | PPi [cytosol] + H+ [cytosol] → PPi [extracellular space] + H+ [extracellular space] | several | - | ERH18858.1 | -
Dipeptide transport via ABC system (ala-glu) | ala-L-glu-L [extracellular space] + H2O [cytosol] + ATP [cytosol] → ala-L-glu-L [cytosol] + ADP [cytosol] + Phosphate [cytosol] + H+ [cytosol] | several | 3.A.1.5.- | ERH17001.1 or ERH14365.1 | -
salicin transport via PEP:Pyr PTS | Phosphoenolpyruvate [cytosol] + Salicin [extracellular space] ⇌ Salicin-6P [cytosol] + Pyruvate [cytosol] | several | - | ERH14890.1 and ERH18837.1 | -
D-glucosamine transport via PEP:Pyr PTS | GLUM [extracellular space] + Phosphoenolpyruvate [cytosol] ⇌ D-Glucosamine phosphate [cytosol] + Pyruvate [cytosol] | several | - | ERH14890.1 | -
D-fructose transport via PEP:Pyr PTS | D-Fructose [extracellular space] + Phosphoenolpyruvate [cytosol] ⇌ D-fructose-1-phosphate [cytosol] + Pyruvate [cytosol] | several | - | ERH14890.1 or ERH19623.1 or ERH19623.1 or ERH19623.1 | -
mannitol transport via PEP:Pyr PTS | D-Mannitol [extracellular space] + Phosphoenolpyruvate [cytosol] ⇌ D-mannitol-1-phosphate [cytosol] + Pyruvate [cytosol] | several | - | ERH14890.1 | -
maltose transport via PEP:Pyr PTS | Maltose [extracellular space] + Phosphoenolpyruvate [cytosol] ⇌ maltose-6-phosphate [cytosol] + Pyruvate [cytosol] | several | - | ERH14890.1 | -
sucrose transport via PEP:Pyr PTS | Sucrose [extracellular space] + Phosphoenolpyruvate [cytosol] ⇌ 6-Phosphosucrose [cytosol] + Pyruvate [cytosol] | several | - | ERH14890.1 | -
Galactitol transport via PEP:Pyr PTS | Dulcose [extracellular space] + Phosphoenolpyruvate [cytosol] ⇌ Galactitol 1-phosphate [cytosol] + Pyruvate [cytosol] | several | - | ERH14890.1 | -
N-Acetyl-D-glucosamine transport via PEP:Pyr PTS | N-Acetyl-D-glucosamine [extracellular space] + Phosphoenolpyruvate [cytosol] ⇌ N-Acetyl-D-glucosamine 6-phosphate [cytosol] + Pyruvate [cytosol] | several | - | ERH14890.1 | -
arbutin transport via PEP:Pyr PTS | Ursin [extracellular space] + Phosphoenolpyruvate [cytosol] ⇌ Arbutin-6P [cytosol] + Pyruvate [cytosol] | several | - | ERH14890.1 and ERH18837.1 | -
D-sorbitol transport via PEP:Pyr PTS (periplasm) | Sorbitol [extracellular space] + Phosphoenolpyruvate [cytosol] ⇌ Sorbitol 6-phosphate [cytosol] + Pyruvate [cytosol] | several | - | ERH14890.1 | -
D-mannose transport via PEP:Pyr PTS | D-Mannose [extracellular space] + Phosphoenolpyruvate [cytosol] ⇌ D-mannose-6-phosphate [cytosol] + Pyruvate [cytosol] | several | - | ERH14890.1 | -
D-glucose transport via PEP:Pyr PTS | D-Glucose [extracellular space] + Phosphoenolpyruvate [cytosol] ⇌ Pyruvate [cytosol] + D-glucose-6-phosphate [cytosol] | several | - | ERH14890.1 or ERH14890.1 or ERH14890.1 | -
trehalose transport via PEP:Pyr PTS | TRHL [extracellular space] + Phosphoenolpyruvate [cytosol] ⇌ Pyruvate [cytosol] + Trehalose 6-phosphate [cytosol] | several | - | ERH20292.1 or ERH20292.1 or ERH20292.1 or ERH14890.1 | -
Na+/Proline-L symporter | L-Proline [extracellular space] + Na+ [extracellular space] ⇌ L-Proline [cytosol] + Na+ [cytosol] | several | - | ERH14225.1 | -
Cadmium-translocating P-type ATPase | Cd2+ [cytosol] + H2O [cytosol] + ATP [cytosol] → Cd2+ [extracellular space] + ADP [cytosol] + Phosphate [cytosol] + H+ [cytosol] | several | 3.6.3.3, 3.6.3.46, 3.A.3.-.- | ERH19065.1 or ERH14276.1 | -
cadminum transport out via antiport | H+ [extracellular space] + K+ [extracellular space] + Cd2+ [cytosol] ⇌ H+ [cytosol] + K+ [cytosol] + Cd2+ [extracellular space] | several | - | ERH17531.1 | -
Na+/glutamate symport | L-Glutamate [extracellular space] + Na+ [extracellular space] ⇌ L-Glutamate [cytosol] + Na+ [cytosol] | several | - | ERH20294.1 | -
NAD(P) transhydrogenase (periplasm) | NADH [cytosol] + NADP [cytosol] + 2 H+ [extracellular space] ⇌ NAD [cytosol] + NADPH [cytosol] + 2 H+ [cytosol] | several | 1.6.1.1 | ERH14940.1 or ERH14941.1 or ERH14941.1 | -
oligopeptide-transporting ATPase | Cys-Gly [extracellular space] + H2O [cytosol] + ATP [cytosol] → Cys-Gly [cytosol] + ADP [cytosol] + Phosphate [cytosol] + H+ [cytosol] | several | 3.6.3.23, 3.A.1.5.- | ERH17001.1 or ERH14365.1 | -
nickel transport via ABC system | Ni2+ [extracellular space] + H2O [cytosol] + ATP [cytosol] → Ni2+ [cytosol] + ADP [cytosol] + Phosphate [cytosol] + H+ [cytosol] | several | 3.6.3.24, 7.2.2.i | ERH17002.1 | -
potassium irreversible transport via proton symporter | K+ [extracellular space] + H+ [extracellular space] ⇌ K+ [cytosol] + H+ [cytosol] | several | 2.A.37.-.- | ERH18971.1 | -
oligopeptide-transporting ATPase | Gly-Met [extracellular space] + H2O [cytosol] + ATP [cytosol] → Gly-Met [cytosol] + ADP [cytosol] + Phosphate [cytosol] + H+ [cytosol] | several | 3.6.3.23, 3.A.1.5.- | ERH17001.1 or ERH14365.1 | -
phosphate-transporting ATPase | Phosphate [extracellular space] + H2O [cytosol] + ATP [cytosol] → ADP [cytosol] + 2 Phosphate [cytosol] + H+ [cytosol] | several | 3.6.3.27, 3.A.1.7.-, 7.3.2.1 | ERH18720.1 or ERH16907.1 or ERH19603.1 or ERH19630.1 or ERH16290.1 or ERH16687.1 | -
nonpolar-amino-acid-transporting ATPase | L-Methionine [extracellular space] + H2O [cytosol] + ATP [cytosol] → ADP [cytosol] + Phosphate [cytosol] + L-Methionine [cytosol] + H+ [cytosol] | several | 3.6.3.22 | (ERH19443.1 and ERH19445.1) or ERH19442.1 or ERH16299.1 or ERH19640.1 | -
cytochrome oxidase bo3 (ubiquinol-8: 2.5 protons) | 0.5 O2 [cytosol] + 2.5 H+ [cytosol] + Ubiquinol-8 [cytosol] → H2O [cytosol] + 2.5 H+ [extracellular space] + Ubiquinone-8 [cytosol] | several | - | (ERH19391.1 and ERH19390.1) or ERH16874.1 or ERH19392.1 or ERH17644.1 | -
oligopeptide-transporting ATPase | ala-L-asp-L [extracellular space] + H2O [cytosol] + ATP [cytosol] → ala-L-asp-L [cytosol] + ADP [cytosol] + Phosphate [cytosol] + H+ [cytosol] | several | 3.6.3.23, 3.A.1.5.- | ERH17001.1 or ERH14365.1 | -
Gly-Phe ABC transporters | Gly-Phe [extracellular space] + H2O [cytosol] + ATP [cytosol] → ADP [cytosol] + Phosphate [cytosol] + H+ [cytosol] + Gly-Phe [cytosol] | several | 3.A.1.5.- | ERH17001.1 or ERH14365.1 | -
D-serine transport via proton symport | D-Serine [extracellular space] + H+ [extracellular space] ⇌ D-Serine [cytosol] + H+ [cytosol] | several | 2.A.3.1.- | ERH19501.1 or ERH19480.1 | -
SERt2 | L-Serine [extracellular space] + H+ [extracellular space] ⇌ L-Serine [cytosol] + H+ [cytosol] | several | 2.A.42.-.- | ERH19501.1 or ERH19480.1 | -
D-methionine transport via ABC system | D-Methionine [extracellular space] + H2O [cytosol] + ATP [cytosol] → D-Methionine [cytosol] + ADP [cytosol] + Phosphate [cytosol] + H+ [cytosol] | several | 7.4.2.j | ERH19443.1 and ERH19445.1 | -
L-asparate transport via proton symport (3 H) | L-Aspartate [extracellular space] + 3 H+ [extracellular space] ⇌ L-Aspartate [cytosol] + 3 H+ [cytosol] | several | - | ERH20257.1 | -
Gly-Cys ABC transporters | Gly-Cys [extracellular space] + H2O [cytosol] + ATP [cytosol] → ADP [cytosol] + Phosphate [cytosol] + H+ [cytosol] + Gly-Cys [cytosol] | several | 3.A.1.5.- | ERH17001.1 or ERH14365.1 or ERH14366.1 | -
Xanthine ion-coupled transport | XAN [extracellular space] + H+ [extracellular space] ⇌ XAN [cytosol] + H+ [cytosol] | several | 2.A.40.-.- | ERH19811.1 | -
NADH dehydrogenase (ubiquinone-8 & 3.5 protons) | NADH [cytosol] + 4.5 H+ [cytosol] + Ubiquinone-8 [cytosol] ⇌ NAD [cytosol] + 3.5 H+ [extracellular space] + Ubiquinol-8 [cytosol] | several | 1.6.5.3 | ERH15177.1 and ERH15210.1 and ERH15179.1 and ERH15172.1 and ERH15176.1 and ERH15174.1 and ERH15178.1 and ERH15170.1 and ERH15212.1 and ERH15209.1 and ERH15171.1 and ERH15175.1 and ERH15211.1 and ERH15173.1 | -
oligopeptide-transporting ATPase | Gly-Gln [extracellular space] + H2O [cytosol] + ATP [cytosol] → ADP [cytosol] + Phosphate [cytosol] + H+ [cytosol] + Gly-Gln [cytosol] | several | 3.6.3.23, 3.A.1.5.- | ERH17001.1 or ERH14365.1 | -
L-asparagine transport in via proton symport | L-Asparagine [extracellular space] + H+ [extracellular space] ⇌ L-Asparagine [cytosol] + H+ [cytosol] | several | - | ERH17794.1 | -
D-alanine transport via proton symport | D-Alanine [extracellular space] + H+ [extracellular space] ⇌ H+ [cytosol] + D-Alanine [cytosol] | several | 2.A.3.1.- | ERH19501.1 or ERH19480.1 or ERH19501.1 or ERH19480.1 | -
Maltose-ABC transport | H2O [cytosol] + ATP [cytosol] + Maltose [extracellular space] → ADP [cytosol] + Phosphate [cytosol] + H+ [cytosol] + Maltose [cytosol] | several | 3.6.3.18, 3.6.3.19, 3.A.1.1.- | ERH19657.1 or ERH19680.1 or ERH16983.1 or ERH19679.1 or ERH19658.1 | -
L-lactate reversible transport via proton symport | L-Lactate [extracellular space] + H+ [extracellular space] ⇌ H+ [cytosol] + L-Lactate [cytosol] | several | - | ERH18708.1 | -
L-lysine transport in via proton symport (periplasm) | L-Lysine [extracellular space] + H+ [extracellular space] ⇌ L-Lysine [cytosol] + H+ [cytosol] | several | - | ERH17518.1 | -
Glycine betaine transport via ABC system | BET [extracellular space] + H2O [cytosol] + ATP [cytosol] → BET [cytosol] + ADP [cytosol] + Phosphate [cytosol] + H+ [cytosol] | several | 3.A.1.12.- | ERH16966.1 | -
Inorganic phosphate transporter | Phosphate [cytosol] + H+ [cytosol] → Phosphate [extracellular space] + H+ [extracellular space] | several | 2.A.20.-.- | ERH18858.1 | -
L-tryptophan transport in via proton symport | L-Tryptophan [extracellular space] + H+ [extracellular space] ⇌ L-Tryptophan [cytosol] + H+ [cytosol] | several | 2.A.3.1.- | ERH17517.1 | -
Gly-Try ABC transporters | Gly-Tyr [extracellular space] + H2O [cytosol] + ATP [cytosol] → ADP [cytosol] + Phosphate [cytosol] + H+ [cytosol] + Gly-Tyr [cytosol] | several | 3.A.1.5.- | ERH17001.1 or ERH14365.1 | -
Proton sodium antiport | H+ [cytosol] + Na+ [extracellular space] ⇌ H+ [extracellular space] + Na+ [cytosol] | several | - | ERH19526.1 or ERH19105.1 or ERH19106.1 or ERH19526.1 or ERH19105.1 or ERH19106.1 or ERH19514.1 | -
nonpolar-amino-acid-transporting ATPase | H2O [cytosol] + ATP [cytosol] + L-Proline [extracellular space] → ADP [cytosol] + Phosphate [cytosol] + H+ [cytosol] + L-Proline [cytosol] | several | 3.6.3.22 | ERH16966.1 | -
L-methionine S-oxide transport via ABC system | L-Methionine S-oxide [extracellular space] + H2O [cytosol] + ATP [cytosol] → ADP [cytosol] + Phosphate [cytosol] + H+ [cytosol] + L-Methionine S-oxide [cytosol] | several | - | ERH19443.1 and ERH19445.1 | -
chloride (Cl-1) transport via diffusion (extracellular to periplasm) | Cl- [cytosol] ⇌ Cl- [extracellular space] | several | - | ERH14539.1 or ERH14539.1 | -
Mercury (Hg+2) ABC transporter (periplasm) | Hg2+ [cytosol] + H2O [cytosol] + ATP [cytosol] → Hg2+ [extracellular space] + ADP [cytosol] + Phosphate [cytosol] + H+ [cytosol] | several | - | ERH19065.1 or ERH14276.1 | -
oligopeptide-transporting ATPase | Ala-Leu [extracellular space] + H2O [cytosol] + ATP [cytosol] → ADP [cytosol] + Phosphate [cytosol] + H+ [cytosol] + Ala-Leu [cytosol] | several | 3.6.3.23, 3.A.1.5.- | ERH17001.1 or ERH14365.1 | -
oligopeptide-transporting ATPase | gly-asp-L [extracellular space] + H2O [cytosol] + ATP [cytosol] → ADP [cytosol] + Phosphate [cytosol] + H+ [cytosol] + gly-asp-L [cytosol] | several | 3.6.3.23 | ERH17001.1 or ERH14365.1 | -
nitrate transport in via proton symport | Nitrate [extracellular space] + H+ [extracellular space] ⇌ H+ [cytosol] + Nitrate [cytosol] | several | - | ERH17667.1 | -
Nitrate reductase (Ubiquinol-8) (periplasm) | 2 H+ [cytosol] + Nitrate [cytosol] + Ubiquinol-8 [cytosol] → H2O [cytosol] + 2 H+ [extracellular space] + Nitrite [cytosol] + Ubiquinone-8 [cytosol] | several | 1.7.99.4 | ERH17664.1 and ERH17665.1 and ERH17663.1 and ERH17666.1 | -
cytochrome oxidase bd (menaquinol-8: 2 protons) (periplasm) | 0.5 O2 [cytosol] + 2 H+ [cytosol] + Menaquinol 8 [cytosol] → H2O [cytosol] + 2 H+ [extracellular space] + Menaquinone 8 [cytosol] | several | - | ERH19390.1 or ERH17644.1 or ERH19391.1 | -
Dipeptide transport via ABC system (gly-pro-L) | gly-pro-L [extracellular space] + H2O [cytosol] + ATP [cytosol] → ADP [cytosol] + Phosphate [cytosol] + H+ [cytosol] + gly-pro-L [cytosol] | several | 3.A.1.5.- | ERH17001.1 or ERH14365.1 | -
Gly-Leu ABC transporters | Gly-Leu [extracellular space] + H2O [cytosol] + ATP [cytosol] → ADP [cytosol] + Phosphate [cytosol] + H+ [cytosol] + Gly-Leu [cytosol] | several | 3.A.1.5.- | ERH17001.1 or ERH14365.1 | -
TYRt6 | L-Tyrosine [extracellular space] + H+ [extracellular space] ⇌ H+ [cytosol] + L-Tyrosine [cytosol] | several | 2.A.3.1.- | ERH17517.1 | -
ABC-type manganese permease complex | Mn2+ [extracellular space] + H2O [cytosol] + ATP [cytosol] → Mn2+ [cytosol] + ADP [cytosol] + Phosphate [cytosol] + H+ [cytosol] | several | 3.6.3.35, 3.A.1.15.-, 7.2.2.c | (ERH20147.1 or ERH19426.1) and (ERH20148.1 or ERH19424.1) and (ERH19427.1 or ERH20146.1) and (ERH19425.1 or ERH20148.1) | -
choline transport via proton symport (periplasm) | Choline [extracellular space] + H+ [extracellular space] ⇌ H+ [cytosol] + Choline [cytosol] | several | - | ERH14353.1 | -
Dipeptide transport via ABC system (gly-glu) | gly-glu-L [extracellular space] + H2O [cytosol] + ATP [cytosol] → ADP [cytosol] + Phosphate [cytosol] + H+ [cytosol] + gly-glu-L [cytosol] | several | - | ERH17001.1 or ERH14365.1 | -
oligopeptide-transporting ATPase | Ala-Gln [extracellular space] + H2O [cytosol] + ATP [cytosol] → ADP [cytosol] + Phosphate [cytosol] + H+ [cytosol] + Ala-Gln [cytosol] | several | 3.6.3.23, 3.A.1.5.- | ERH17001.1 or ERH14365.1 | -
Dipeptide transport via ABC system (met-ala) | met-L-ala-L [extracellular space] + H2O [cytosol] + ATP [cytosol] → ADP [cytosol] + Phosphate [cytosol] + H+ [cytosol] + met-L-ala-L [cytosol] | several | 3.A.1.5.- | ERH17001.1 or ERH14365.1 | -
Dipeptide transport via ABC system (gly-asn) | gly-asn-L [extracellular space] + H2O [cytosol] + ATP [cytosol] → gly-asn-L [cytosol] + ADP [cytosol] + Phosphate [cytosol] + H+ [cytosol] | several | 3.A.1.5.- | ERH17001.1 or ERH14365.1 | -
oligopeptide-transporting ATPase | Ala-His [extracellular space] + H2O [cytosol] + ATP [cytosol] → ADP [cytosol] + Phosphate [cytosol] + H+ [cytosol] + Ala-His [cytosol] | several | 3.6.3.23, 3.A.1.5.- | ERH17001.1 or ERH14365.1 | -
thiamine transport via ABC system | Thiamin [extracellular space] + H2O [cytosol] + ATP [cytosol] → Thiamin [cytosol] + ADP [cytosol] + Phosphate [cytosol] + H+ [cytosol] | several | 7.6.2.p | ERH19094.1 and ERH19092.1 | -
PHEt6 | L-Phenylalanine [extracellular space] + H+ [extracellular space] ⇌ L-Phenylalanine [cytosol] + H+ [cytosol] | several | 2.A.3.1.- | ERH17517.1 | -
Maltose permease MAL31 | L-Malate [extracellular space] + H+ [extracellular space] ⇌ H+ [cytosol] + L-Malate [cytosol] | several | 2.A.56.-.- | ERH20257.1 | -
H2Ot5 | H2O [cytosol] → H2O [extracellular space] | several | - | - | -
Mg2+-importing ATPase | Mg [extracellular space] + H2O [cytosol] + ATP [cytosol] → Mg [cytosol] + ADP [cytosol] + Phosphate [cytosol] + H+ [cytosol] | several | 3.6.3.2, 7.2.2.m | - | -
ATP phosphohydrolase (ferric-ion-transporting) | fe3 [extracellular space] + H2O [cytosol] + ATP [cytosol] → fe3 [cytosol] + ADP [cytosol] + Phosphate [cytosol] + H+ [cytosol] | several | 3.6.3.30, 7.2.2.e | - | -
O2 transport via diffusion | O2 [extracellular space] ⇌ O2 [cytosol] | several | - | - | -
CO2 transporter via diffusion | CO2 [extracellular space] ⇌ CO2 [cytosol] | several | - | - | -
calcium transport in/out via proton antiporter | Ca2+ [extracellular space] + H+ [cytosol] → Ca2+ [cytosol] + H+ [extracellular space] | several | 2.A.19.-.- | - | -
Transport of 7,8-diaminononanoate, extracellular | 7-8-Diaminononanoate [cytosol] + H+ [cytosol] → H+ [extracellular space] + 7-8-Diaminononanoate [extracellular space] | several | - | - | -
Heme transport via ABC system | H2O [cytosol] + ATP [cytosol] + Heme [extracellular space] → ADP [cytosol] + Phosphate [cytosol] + Heme [cytosol] + H+ [cytosol] | several | - | - | -
cobalt (Co+2) transport via diffusion (extracellular to periplasm) | Co2+ [extracellular space] → Co2+ [cytosol] | several | - | - | -
Transport of 8-amino-7-oxononanoate, extracellular | H+ [extracellular space] + 8-Amino-7-oxononanoate [extracellular space] → H+ [cytosol] + 8-Amino-7-oxononanoate [cytosol] | several | - | - | -
folate transport via proton simport | H+ [extracellular space] + Folate [extracellular space] → H+ [cytosol] + Folate [cytosol] | several | - | - | -
1,2 diacylglycerol transport via flipping (periplasm to cytoplasm, n-C18:0) | 1,2-Diacyl-sn-glycerol dioctadecanoyl [extracellular space] → 1,2-Diacyl-sn-glycerol dioctadecanoyl [cytosol] | several | - | - | -
Reduced glutathione via ABC system (periplasm) | H2O [cytosol] + ATP [cytosol] + GSH [extracellular space] → ADP [cytosol] + Phosphate [cytosol] + GSH [cytosol] + H+ [cytosol] | several | 7.4.2.i | - | -
magnesium (Mg+2) transport in/out via proton antiport (periplasm) | 2 H+ [cytosol] + Mg [extracellular space] → 2 H+ [extracellular space] + Mg [cytosol] | several | - | - | -
TRANS-RXNBWI-115525 | H+ [cytosol] + fe3 [extracellular space] → H+ [extracellular space] + fe3 [cytosol] | several | - | - | -
Copper transport via ABC system | Cu2+ [extracellular space] + H2O [cytosol] + ATP [cytosol] → Cu2+ [cytosol] + ADP [cytosol] + Phosphate [cytosol] + H+ [cytosol] | several | - | ERH19065.1 or ERH14276.1 | -
Copper-transporting ATPase | H2O [cytosol] + ATP [cytosol] + Cu2+ [cytosol] → ADP [cytosol] + Phosphate [cytosol] + Cu2+ [extracellular space] + H+ [cytosol] | several | 3.6.3.-, 3.6.3.4, 3.A.3.-.- | ERH19065.1 or ERH14276.1 | -
zinc transport via ABC system | Zn2+ [extracellular space] + H2O [cytosol] + ATP [cytosol] → Zn2+ [cytosol] + ADP [cytosol] + Phosphate [cytosol] + H+ [cytosol] | several | 3.A.1.15.-, 7.2.2.s | ERH14284.1 or ERH14285.1 or ERH14286.1 | -
ZN2t4 | Zn2+ [cytosol] + H+ [extracellular space] + K+ [extracellular space] ⇌ Zn2+ [extracellular space] + H+ [cytosol] + K+ [cytosol] | several | - | ERH17531.1 | -
iron (II) transport via diffusion (extracellular to periplasm) | Fe2+ [cytosol] ⇌ Fe2+ [extracellular space] | several | - | ERH18914.1 | -
Transport of Fe2+ | H+ [extracellular space] + Fe2+ [extracellular space] → H+ [cytosol] + Fe2+ [cytosol] | several | - | - | -

Subsystem: Transport